2702.455 (emmamglass/bacterialvaginosis_interactions): Exchange and demand reactions
Organism: Gardnerella vaginalis
111 reactions.

Boundary reactions, extracellular, both ways: UDP-N-acetylglucosamine; Co3+; L-ala-L-leu; fructoselysine; 5-Methyltetrahydrofolate; Oxaloacetate; L-Prolinylglycine; Sulfate; 3MOP; Farnesylfarnesylgeraniol; Phosphopantetheine; Selenocysteine; Sphinganine 1-phosphate; L-met-L-ala; Na+; Trithionate; Tetrathionate; Quinolinate; L-ala-L-gln; TPP; Farnesyldiphosphate; Acetyl-ACP; L-alanine-D-glutamate-meso-2,6-diaminoheptanedioate-D-alanine; Dethiobiotin; Malonyl-CoA; L-ala-L-his; 3-Methyl-2-oxobutanoate; Selenite; Cl-; fe3; FADH2; tetracosanoate; Ca2+; Tetradecenoyl-CoA; hexadecanoyl-acp; Citrate; Ala-Ala; Celloheptaose; K+; Mg; 3-Oxalomalate; Mn2+; methymenaquinol 7; H2O; Sulfite; H+; O2; Ubiquinol-8; L-Alanine; L-Arginine; L-Asparagine; L-Aspartate; L-Cysteine; L-Glutamine; L-Glutamate; Glycine; L-Histidine; L-Isoleucine; L-Leucine; L-Lysine; L-Methionine; L-Phenylalanine; L-Proline; L-Serine; L-Threonine; L-Tryptophan; L-Tyrosine; L-Valine; D-Glucose; Co2+; Fe2+; N2; 4MOP; Cellotetraose; Putrescine; Succinate; dAMP; PACT; Niacin; LL-2,6-Diaminopimelate; Citrulline; Prephenate; 4-Hydroxybutanoate; 2-Hydroxybutyrate; 5-10-Methylenetetrahydrofolate; Dephospho-CoA; Sarcosine; Dihydropteroate; N-Acetyl-D-glucosamine1-phosphate; Phenylpropanoate; N-Acetylputrescine; NH3; Pantoate; FAD; 2-Dehydropantoate; L-Malate; Selenate; 6-hydroxymethyl dihydropterin; Ubiquinone-8.
Boundary reactions, cytosol, leaves the system: Biomass.
Boundary reactions, extracellular, leaves the system: 2-Oxoglutarate; Phosphate; Fumarate; (E)-Cinnamate; 1,3-Bisphospho-D-glycerate; Uracil; Cysteamine; Formate; UMP; UTP; Dihydroneopterin.